One subsystem of Recon3D (esig626/Metabolic_Networks), a genome-scale metabolic model of Homo sapiens: 45 reactions and 81 genes.

reaction | equation | compartment | EC | gene rule | PMID
Alcohol Dehydrogenase, Forward Rxn (Ethanol -> Acetaldehyde) | NAD+ + Ethanol -> H+ + NADH + Acetaldehyde | cytosol | 1.1.1.1 | (ADH1B and ADH1C) or ADHFE1 or (ADH1B and ADH1A) or ADH4 or ADH6 or PTGR3 or ADH1C or ADH1A or ADH5 or ADH1B or ADH1C or PTGR3 or ADH7 or (ADH1C and ADH1A) | 11762128, 12592711
Aldehyde Dehydrogenase (Acetaldehyde, NADP) | H2O + NADP+ + Acetaldehyde -> 2 H+ + NADPH + Acetate | cytosol | 1.2.1.4 | ALDH9A1 or ALDH3B1 or ALDH3A1 or ALDH1A2 or ALDH1A2 or ALDH3B2 or ALDH1A2 or ALDH3A2 or ALDH1B1 | 12616643
Acetyl Coenzyme A Synthetase | ATP + CoA + Acetate -> Acetyl Coenzyme A + AMP + Diphosphate | cytosol | 6.2.1.1 | AACS or ACSS2 or ACSS2 | 10843999, 12623130
Aldehyde Dehydrogenase (Acetaldehyde, NAD) | H2O + NAD+ + Acetaldehyde -> 2 H+ + NADH + Acetate | cytosol | 1.2.1.3 | ALDH3A1 or ALDH7A1 or ALDH1A2 or ALDH3A2 or ALDH3B2 or ALDH1A2 or ALDH3B1 or ALDH1A1 or ALDH1A2 or ALDH9A1 or ALDH1A3 or ALDH1B1 | 12616643
Alcohol Dehydrogenase (Ethanol, NADP), Forward Reaction | NADP+ + Ethanol -> H+ + NADPH + Acetaldehyde | cytosol | 1.1.1.2 | AKR1A1 or AKR1A1 | 11003211, 14576493, 19382904, 19382905
Aldehyde Dehydrogenase (Acetylaldehyde, NAD), Mitochondrial | H2O + NAD+ + Acetaldehyde -> 2 H+ + NADH + Acetate | mitochondrion | 1.2.1.3 | ALDH1B1 or ALDH2 | 18983992, 18983993, 19382904, 19382905
Acetyl Coenzyme A Synthetase | CoA + ATP + Acetate -> Acetyl Coenzyme A + AMP + Diphosphate | mitochondrion | 6.2.1.1 | ACSS1 | 11150295, 4326157
Catalase A, Peroxisomal (Ethanol) | Hydrogen Peroxide + Ethanol -> Acetaldehyde + 2 H2O | peroxisome | 1.11.1.6 | CAT | 19382904, 19382905, 8769411
Ethanol Monooxygenase | Oxygen + H+ + NADPH + Ethanol -> 2 H2O + NADP+ + Acetaldehyde | cytosol | - | CYP2E1 | 10620320, 17084996, 17084997
Glycerol-3-Phosphate Dehydrogenase (FAD), Mitochondrial | FAD [mitochondrion] + Glycerol 3-Phosphate [cytosol] -> FADH2 [mitochondrion] + Dihydroxyacetone Phosphate [cytosol] | several | 1.1.99.5 | GPD2 | 11385633, 8549872
Fructose-Bisphosphate Aldolase | D-Fructose 1,6-Bisphosphate <-> Dihydroxyacetone Phosphate + Glyceraldehyde 3-Phosphate | cytosol | 4.1.2.13 | ALDOA or ALDOA or ALDOA or ALDOC or ALDOB | 12626877, 6765112
Triose-Phosphate Isomerase | Dihydroxyacetone Phosphate <-> Glyceraldehyde 3-Phosphate | cytosol | 5.3.1.1 | TPI1 or TPI1P2 | 18456264, 18840520, 2579079, 999837
Glyceraldehyde-3-Phosphate Dehydrogenase | Orthophosphate + NAD+ + Glyceraldehyde 3-Phosphate <-> H+ + NADH + 3-Phospho-D-Glyceroyl Phosphate | cytosol | 1.2.1.12 | GAPDH or GAPDHS | 10714828
Diphosphoglyceromutase | 3-Phospho-D-Glyceroyl Phosphate <-> H+ + 2,3-Bisphosphonato-D-Glycerate | cytosol | 5.4.2.1 | BPGM or PGAM1 or PGAM2 or PGAM2 or BPGM | 15949708, 17052986
Diphosphoglycerate Phosphatase | H2O + 2,3-Bisphosphonato-D-Glycerate -> Orthophosphate + 3-Phospho-D-Glycerate | cytosol | 5.4.2.4 | BPGM or PGAM1 or PGAM2 or PGAM2 or BPGM | 15949708, 17052986
Phosphoglycerate Kinase | ATP + 3-Phospho-D-Glycerate <-> ADP + 3-Phospho-D-Glyceroyl Phosphate | cytosol | 2.7.2.3 | PGK1 or MIA3 or PGK2 | -
Acylphosphatase | H2O + 3-Phospho-D-Glyceroyl Phosphate -> H+ + Orthophosphate + 3-Phospho-D-Glycerate | cytosol | 3.6.1.7 | RWDD2A or ACYP2 or ACYP1 or ACYP1 | 3039264, 7796909
Phosphoglycerate Mutase | 2-Phospho-D-Glycerate <-> 3-Phospho-D-Glycerate | cytosol | 5.4.2.1 | BPGM or PGAM1 or PGAM2 or PGAM2 or BPGM | 254224, 28245076, 28245077
Pyruvate Dehydrogenase | NAD+ + CoA + Pyruvate -> NADH + CO2 + Acetyl Coenzyme A | mitochondrion | 1.2.1, 1.2.1.51, 1.2.4.1 | (DLD and PDHX) and (PDHA2 and PDHB) and (DLAT) or (DLD and PDHX) and (PDHA1 and PDHB) and (DLAT) | 12372595, 16436377
Phosphoenolpyruvate Carboxykinase (GTP) | GTP + Oxaloacetate -> CO2 + GDP + Phosphoenolpyruvate | mitochondrion | 4.1.1.32 | PCK2 or PCK1 | 8645161
(S)-Lactate:NAD+ Oxidoreductase | NAD+ + (S)-Lactate <-> H+ + NADH + Pyruvate | peroxisome | 1.1.1.27 | LDHB or LDHA or LDHC | 12042361, 17045662, 7449128, 9927705
Sn-Glycerol-3-Phosphate:NAD+ 2-Oxidoreductase | NAD+ + Glycerol 3-Phosphate <-> H+ + NADH + Dihydroxyacetone Phosphate | peroxisome | 1.1.1.8 | GPD1 | 17045662, 7772607
Enolase | 2-Phospho-D-Glycerate <-> H2O + Phosphoenolpyruvate | cytosol | 4.2.1.11 | ENO1 or ENO3 or ENO3 or ENO2 | 5939, 6626557
GTP:Pyruvate O2-Phosphotransferase | H+ + Phosphoenolpyruvate + GDP -> Pyruvate + GTP | cytosol | 2.7.1.40 | PKLR | 1009117, 7154942
Phosphoenolpyruvate Carboxykinase (GTP) | Oxaloacetate + GTP -> CO2 + Phosphoenolpyruvate + GDP | cytosol | 4.1.1.32 | PCK1 | 17211624, 17888579, 17888580, 8325643
CTP:Pyruvate O2-Phosphotransferase | H+ + Phosphoenolpyruvate + Cytidine-5'-DIphosphate -> Pyruvate + Cytidine-5'-Triphosphate | cytosol | 2.7.1.40 | PKLR | 1009117, 7154942
L-Lactate Dehydrogenase | NAD+ + (S)-Lactate <-> H+ + Pyruvate + NADH | cytosol | 1.1.1.27 | (LDHB and LDHA) or LDHAL6A or LDHC or LDHA or LDHC or UEVLD or LDHB or LDHAL6B | 11377399, 15240094, 2440048
UTP:Pyruvate O2-Phosphotransferase | H+ + Uridine Diphosphate + Phosphoenolpyruvate -> Pyruvate + Uridine-5'-TrIphosphate | cytosol | 2.7.1.40 | PKLR | 1009117, 7154942
DATP:Pyruvate O2-Phosphotransferase | H+ + Phosphoenolpyruvate + Deoxyadenosine Diphosphate -> Pyruvate + Deoxyadenosine Triphosphate | cytosol | 2.7.1.40 | PKLR | 1009117, 7154942
Hexokinase | Deoxyadenosine Triphosphate + D-Glucose -> H+ + Deoxyadenosine Diphosphate + D-Glucose 6-Phosphate | cytosol | 2.7.1.1 | GCK or HK1 or HK2 or HK3 | 16906315, 7061426, 7150652, 8717435
Glucose-6-Phosphate Isomerase | D-Glucose 6-Phosphate <-> D-Fructose 6-Phosphate | cytosol | 5.3.1.9 | GPI | 19064002, 2241164, 8530082
Phosphofructokinase | ATP + D-Fructose 6-Phosphate -> H+ + ADP + D-Fructose 1,6-Bisphosphate | cytosol | 2.7.1.11 | PFKP or PFKL or (PFKP and PFKL) or (PFKP and PFKM) or PFKM or (PFKP and PFKL) or PFKL or (PFKL and PFKM) or (PFKM and PFKL) | -
Fructose-Bisphosphatase | H2O + D-Fructose 1,6-Bisphosphate -> Orthophosphate + D-Fructose 6-Phosphate | cytosol | 3.1.3.11 | FBP1 or FBP2 | 9678974
Beta-D-Glucose 6-Phosphate Ketol-Isomerase | Beta-D-Glucose-6-Phosphate <-> D-Fructose 6-Phosphate | cytosol | 5.3.1.9 | GPI | -
Phosphoglucomutase | D-Glucose 1-Phosphate <-> D-Glucose 6-Phosphate | cytosol | 5.4.2.2 | PGM1 or PGM2 | 4829444
Alpha-D-Glucose 6-Phosphate Ketol-Isomerase | Beta-D-Glucose-6-Phosphate <-> D-Glucose 6-Phosphate | cytosol | 5.3.1.9 | GPI | -
DATP:Pyruvate O2-Phosphotransferase | H+ + Phosphoenolpyruvate + Deoxyguanosine-5'-Diphosphate -> Pyruvate + Deoxyguanosine-5'-Triphosphate | cytosol | 2.7.1.40 | PKLR | 1009117, 7154942
Pyruvate Kinase | H+ + ADP + Phosphoenolpyruvate -> ATP + Pyruvate | cytosol | 2.7.1.40 | PKM or PKLR or PKM or PKLR or PKM | -
D-Glucose 1-Epimerase | Beta-D-Glucose <-> D-Glucose | cytosol | 5.1.3.3 | GALM | -
Hexokinase | Iinosine-5'-Triphosphate + D-Glucose -> H+ + Inosine-5'-Diphosphate + D-Glucose 6-Phosphate | cytosol | 2.7.1.1 | GCK or HK1 or HK2 or HK3 | 16906315, 7061426, 7150652, 8717435
Hexokinase (D-Glucose:ATP) | ATP + D-Glucose -> H+ + ADP + D-Glucose 6-Phosphate | cytosol | 2.7.1.1, 2.7.1.2 | HK1 or HKDC1 or GCK or HK1 or HK2 or GCK or HK1 or GCK or HK1 or HK3 or HK1 | -
Hexokinase | ATP + Beta-D-Glucose -> H+ + ADP + Beta-D-Glucose-6-Phosphate | cytosol | 2.7.1.1, 2.7.1.2 | GCK or HKDC1 or HK1 or HK2 or HK3 | -
ADP:D-Glucose 6-Phosphotransferase | ADP + Beta-D-Glucose -> H+ + AMP + Beta-D-Glucose-6-Phosphate | cytosol | 2.7.1.147 | ADPGK | -
Carbamoyl Phosphate Phosphotransferase, Endoplasmic Reticulum | H+ + D-Glucose + Carbamoyl Phosphate -> CO2 + Ammonium + D-Glucose 6-Phosphate | endoplasmic reticulum | 1.11.1.6 | G6PC1 or G6PC2 or G6PC3 | 11946414, 8384451
Glucose-6-Phosphate Phosphatase, Edoplasmic Reticular | H2O + D-Glucose 6-Phosphate -> D-Glucose + Orthophosphate | endoplasmic reticulum | 3.1.3.9 | G6PC2 or G6PC1 or G6PC3 | 10078553, 11297555, 12370122, 12965222, 13129915, 15044018, 8211187, 8407995, 9497333

Genes: ACSS1, ADH1B, ADH1C, ADHFE1, ADH1A, ADH4, ADH6, PTGR3, ADH5, ADH7, AKR1A1, ALDH1B1, ALDH2, ALDH9A1, ALDH3B1, ALDH3A1, ALDH1A2, ALDH3B2, ALDH3A2, CAT, G6PC1, G6PC2, G6PC3, BPGM, PGAM1, PGAM2, CYP2E1, GPD2, DLD, PDHX, PDHA2, PDHB, DLAT, PDHA1, PCK1, PCK2, PKLR, LDHB, LDHA, LDHC, GPD1, GCK, HK1, HK2, HK3, AACS, ACSS2, ENO1, ENO3, ENO2, ALDOA, ALDOC, ALDOB, FBP1, FBP2, GAPDH, GAPDHS, HKDC1, GPI, PGK1, MIA3, PGK2, PGM1, PGM2, TPI1, TPI1P2, RWDD2A, ACYP2, ACYP1, ALDH7A1, ALDH1A1, ALDH1A3, LDHAL6A, UEVLD, LDHAL6B, PFKP, PFKL, PFKM, PKM, GALM, ADPGK

Subsystem: Glycolysis/gluconeogenesis